Cardiolipin Biosynthesis CL(a-15:0/i-16:0/i-21:0/24:0) (SMP0441752)

Organism: Homo sapiens
Category: Metabolite Pathway / Metabolic

Summary:
Cardiolipin (CL) is an important component of the inner mitochondrial membrane where it constitutes about 20% of the total lipid composition. It is essential for the optimal function of numerous enzymes that are involved in mitochondrial energy metabolism (Wikipedia). Cardiolipin biosynthesis occurs mainly in the mitochondria, but there also exists an alternative synthesis route for CDP-diacylglycerol that takes place in the endoplasmic reticulum. This second route may supplement this pathway. All membrane-localized enzymes are coloured dark green in the image. First, dihydroxyacetone phosphate (or glycerone phosphate) from glycolysis is used by the cytosolic enzyme glycerol-3-phosphate dehydrogenase [NAD(+)] to synthesize sn-glycerol 3-phosphate. Second, the mitochondrial outer membrane enzyme glycerol-3-phosphate acyltransferase esterifies an acyl-group to the sn-1 position of sn-glycerol 3-phosphate to form 1-acyl-sn-glycerol 3-phosphate (lysophosphatidic acid or LPA). Third, the enzyme 1-acyl-sn-glycerol-3-phosphate acyltransferase converts LPA into phosphatidic acid (PA or 1,2-diacyl-sn-glycerol 3-phosphate) by esterifying an acyl-group to the sn-2 position of the glycerol backbone. PA is then transferred to the inner mitochondrial membrane to continue cardiolipin synthesis. Fourth, magnesium-dependent phosphatidate cytidylyltransferase catalyzes the conversion of PA into CDP-diacylglycerol. Fifth, CDP-diacylglycerol--glycerol-3-phosphate 3-phosphatidyltransferase synthesizes phosphatidylglycerophosphate (PGP). Sixth, phosphatidylglycerophosphatase and protein-tyrosine phosphatase dephosphorylates PGP to form phosphatidylglycerol (PG). Last, cardiolipin synthase catalyzes the synthesis of cardiolipin by transferring a phosphatidyl group from a second CDP-diacylglycerol to PG. It requires a divalent metal cation cofactor.

References:
PMID 16678169, PMID 21173190, PMID 22409430, PMID 16460752, PMID 24549054, PMID 7772607, PMID 14702039, PMID 17974005